Rectum.out.p_ctg.gfa.seq.fa.len.circular.fa.160 (ParkinsonLab/ChickenGIT_modeling): L-tryptophan degradation V (side chain pathway)
Organism: an organism or community that the file does not name
22 reactions and 3 genes.

1. Ethanol:NAD+ oxidoreductase, EC 1.1.1.1
   NAD + Ethanol <=> H+ + Acetaldehyde + NADH  (cytosol)
   Genes: Rectum_out_p_ctg_gfa_seq_fa_len_circular_920247_917671

2. Acetaldehyde:NAD+ oxidoreductase, EC 1.2.1.3, 1.1.1.70
   H2O + NAD + Acetaldehyde => 2 H+ + NADH + Acetate  (cytosol)
   Genes: Rectum_out_p_ctg_gfa_seq_fa_len_circular_920247_917671

3. 3-aminopropanal:NAD+ oxidoreductase, EC 1.2.1.3, 1.1.1.70
   2 H+ + NADH + beta-Alanine <=> H2O + NAD + 3-Aminopropanal  (cytosol)
   Genes: Rectum_out_p_ctg_gfa_seq_fa_len_circular_920247_917671

4. Glycerol:NAD+ oxidoreductase, EC 1.1.1.1
   NAD + Glycerol <=> H+ + NADH + D-Glyceraldehyde  (cytosol)
   Genes: Rectum_out_p_ctg_gfa_seq_fa_len_circular_920247_917671 or Rectum_out_p_ctg_gfa_seq_fa_len_circular_946589_945759

5. Retinol:NAD+ oxidoreductase, EC 1.1.1.1
   NAD + Retinol <=> H+ + NADH + Retinal  (cytosol)
   Genes: Rectum_out_p_ctg_gfa_seq_fa_len_circular_920247_917671

6. Propane-1,3-diol:NAD+ 1-oxidoreductase, EC 1.1.1.1
   H+ + NADH + Propanal <=> NAD + Optal  (cytosol)
   Genes: Rectum_out_p_ctg_gfa_seq_fa_len_circular_843_2000 or Rectum_out_p_ctg_gfa_seq_fa_len_circular_920247_917671

7. Phenylethylalcohol:NAD+ oxidoreductase, EC 1.1.1.1
   NAD + 2-phenylethanol <=> H+ + NADH + alpha-Tolualdehyde  (cytosol)
   Genes: Rectum_out_p_ctg_gfa_seq_fa_len_circular_920247_917671

8. 3,4-Dihydroxyphenylacetaldehyde:NAD+ oxidoreductase, EC 1.2.1.3, 1.1.1.70
   H2O + NAD + Protocatechuatealdehyde <=> 2 H+ + NADH + Homoprotocatechuate  (cytosol)
   Genes: Rectum_out_p_ctg_gfa_seq_fa_len_circular_920247_917671

9. 4-Hydroxyphenylethanol:NAD+ oxidoreductase, EC 1.1.1.1
   NAD + Tyrosol <=> H+ + NADH + 4-Hydroxyphenylacetaldehyde  (cytosol)
   Genes: Rectum_out_p_ctg_gfa_seq_fa_len_circular_920247_917671

10. rxn03282, EC 1.1.1.1
   NAD + 5beta-Cholestane-3alpha,7alpha,26-triol <=> H+ + NADH + 3alpha,7alpha-Dihydroxy-5beta-cholestan-26-al  (cytosol)
   Genes: Rectum_out_p_ctg_gfa_seq_fa_len_circular_920247_917671

11. 3,4-Dihydroxyphenylethyleneglycol:NAD+ oxidoreductase, EC 1.1.1.1
   NAD + 3,4-Dihydroxyphenylethyleneglycol <=> H+ + NADH + 3,4-Dihydroxymandelaldehyde  (cytosol)
   Genes: Rectum_out_p_ctg_gfa_seq_fa_len_circular_920247_917671

12. 3,4-Dihydroxymandelaldehyde:NAD+ oxidoreductase, EC 1.2.1.3, 1.1.1.70
   H2O + NAD + 3,4-Dihydroxymandelaldehyde <=> 2 H+ + NADH + Dihydroxymandelic acid  (cytosol)
   Genes: Rectum_out_p_ctg_gfa_seq_fa_len_circular_920247_917671

13. 3-Methoxy-4-hydroxyphenylglycolaldehyde:NAD+ oxidoreductase, EC 1.2.1.3, 1.1.1.70
   H2O + NAD + 3-Methoxy-4-hydroxyphenylglycolaldehyde <=> 2 H+ + NADH + Vanillylmandelic acid  (cytosol)
   Genes: Rectum_out_p_ctg_gfa_seq_fa_len_circular_920247_917671

14. 3-Methylbutanol:NAD(P) oxidoreductase, EC 1.1.1.1
   NAD + Isoamyl alcohol <=> H+ + NADH + 3-Methylbutanal  (cytosol)
   Genes: Rectum_out_p_ctg_gfa_seq_fa_len_circular_920247_917671

15. 1-hydroxymethylnaphthalene:NAD+ oxidoreductase, EC 1.1.1.1
   NAD + 1-Naphthalenemethanol <=> H+ + NADH + 1-Naphthaldehyde  (cytosol)
   Genes: Rectum_out_p_ctg_gfa_seq_fa_len_circular_920247_917671

16. (2-naphthyl)methanol:NAD+ oxidoreductase, EC 1.1.1.1
   NAD + (2-Naphthyl)methanol <=> H+ + NADH + 2-Naphthaldehyde  (cytosol)
   Genes: Rectum_out_p_ctg_gfa_seq_fa_len_circular_920247_917671

17. Trichloroethanol:NAD+ oxidoreductase, EC 1.1.1.1
   H+ + NADH + Chloral hydrate => H2O + NAD + Trichloroethanol  (cytosol)
   Genes: Rectum_out_p_ctg_gfa_seq_fa_len_circular_920247_917671

18. alcophosphamide:NAD+ oxidoreductase, EC 1.1.1.1
   H+ + NADH + Aldophosphamide <=> NAD + Alcophosphamide  (cytosol)
   Genes: Rectum_out_p_ctg_gfa_seq_fa_len_circular_920247_917671

19. 2-phenyl-1,3-propanediol monocarbamate:NAD+ oxidoreductase, EC 1.1.1.1
   NAD + 2-Phenyl-1,3-propanediol monocarbamate <=> H+ + NADH + 3-Carbamoyl-2-phenylpropionaldehyde  (cytosol)
   Genes: Rectum_out_p_ctg_gfa_seq_fa_len_circular_920247_917671

20. 4-hydroxy-5-phenyltetrahydro-1,3-oxazin-2-one:NAD+ oxidoreductase, EC 1.1.1.1
   NAD + 4-Hydroxy-5-phenyltetrahydro-1,3-oxazin-2-one <=> H+ + NADH + 5-Phenyl-1,3-oxazinane-2,4-dione  (cytosol)
   Genes: Rectum_out_p_ctg_gfa_seq_fa_len_circular_920247_917671

21. trans-3-Chloro-2-propene-1-ol:NAD+ oxidoreductase, EC 1.1.1.1
   NAD + trans-3-Chloro-2-propene-1-ol <=> H+ + NADH + 3-Chloroallyl aldehyde  (cytosol)
   Genes: Rectum_out_p_ctg_gfa_seq_fa_len_circular_920247_917671

22. cis-3-Chloro-2-propene-1-ol:NAD+ oxidoreductase, EC 1.1.1.1
   NAD + cis-3-Chloro-2-propene-1-ol <=> H+ + NADH + cis-3-Chloroallyl aldehyde  (cytosol)
   Genes: Rectum_out_p_ctg_gfa_seq_fa_len_circular_920247_917671

Genes: Rectum_out_p_ctg_gfa_seq_fa_len_circular_920247_917671, Rectum_out_p_ctg_gfa_seq_fa_len_circular_946589_945759, Rectum_out_p_ctg_gfa_seq_fa_len_circular_843_2000